A KEGG organism pathway
Organism: Nitrosomonas sp. Is79A3 (Prokaryotes > Bacteria > Betaproteobacteria > Nitrosomonas)
The steps and any description are KEGG's general ones. This genome's genes are matched to them by orthology.
Only part of this genome's gene assignments is listed here.

## Reactions
* L-Tyrosine <=> 3-(4-Hydroxyphenyl)pyruvate. L-Tyrosine + 2-Oxoglutarate <=> 3-(4-Hydroxyphenyl)pyruvate + L-Glutamate (R00734, EC 2.6.1.1, 2.6.1.9). Catalysed by aspartate aminotransferase: Nit79A3_1994; histidinol-phosphate aminotransferase: Nit79A3_1048, Nit79A3_2835.
* Succinate semialdehyde => Succinate. Succinate semialdehyde + NAD+ + H2O <=> Succinate + NADH + H+ (R00713, EC 1.2.1.16). Catalysed by succinate-semialdehyde dehydrogenase / glutarate-semialdehyde dehydrogenase: Nit79A3_1735.
* Succinate semialdehyde => Succinate. Succinate semialdehyde + NADP+ + H2O <=> Succinate + NADPH + H+ (R00714, EC 1.2.1.16, 1.2.1.79). Catalysed by succinate-semialdehyde dehydrogenase / glutarate-semialdehyde dehydrogenase: Nit79A3_1735.
* 3,4-Dihydroxyphenylethyleneglycol <=> 3,4-Dihydroxymandelaldehyde. 3,4-Dihydroxyphenylethyleneglycol + NAD+ <=> 3,4-Dihydroxymandelaldehyde + NADH + H+ (R04880, EC 1.1.1.1). Catalysed by S-(hydroxymethyl)glutathione dehydrogenase / alcohol dehydrogenase: Nit79A3_1714.

Name of this pathway: Tyrosine metabolism - Nitrosomonas sp. Is79A3
KEGG pathway nii00350
Class: Metabolism > Amino acid metabolism
